Naphthalene degradation - Rhodococcus sp. DMU1
KEGG pathway rhdm00626
Organism: Rhodococcus sp. DMU1 (Prokaryotes > Bacteria > Actinomycetota > Rhodococcus)
Projected from a reference pathway through KEGG orthologs, so not all of it need apply to this organism.
Only part of this genome's gene assignments is listed here.
Class: Metabolism > Xenobiotics biodegradation and metabolism

## Reactions
* 1-Hydroxymethylnaphthalene => 1-Naphthaldehyde. 1-Hydroxymethylnaphthalene + NAD+ <=> 1-Naphthaldehyde + NADH + H+ (R06917, EC 1.1.1.1). Catalysed by S-(hydroxymethyl)glutathione dehydrogenase / alcohol dehydrogenase: HFP48_24790; acetaldehyde dehydrogenase / alcohol dehydrogenase: adhE (HFP48_14675).
* (2-Naphthyl)methanol => 2-Naphthaldehyde. (2-Naphthyl)methanol + NAD+ <=> 2-Naphthaldehyde + NADH + H+ (R06927, EC 1.1.1.1). Catalysed by S-(hydroxymethyl)glutathione dehydrogenase / alcohol dehydrogenase: HFP48_24790; acetaldehyde dehydrogenase / alcohol dehydrogenase: adhE.
